Andres (Talon-Jost/SynCom): L-leucine degradation I
Organism: an organism or community that the file does not name
11 reactions and 16 genes.

1. L-Leucine:2-oxoglutarate aminotransferase (rxn00806_c0), EC 2.6.1.42
   2-Oxoglutarate + L-Leucine ⇌ L-Glutamate + 4MOP  (cytosol)
   Genes: gnl_DSMZ_unitig_0_quiver_consensus_2555692_2554706
   KEGG R01090; MetaNetX MNXR96229

2. L-Valine:2-oxoglutarate aminotransferase (rxn00903_c0), EC 2.6.1.42
   2-Oxoglutarate + L-Valine ⇌ L-Glutamate + 3-Methyl-2-oxobutanoate  (cytosol)
   Genes: gnl_DSMZ_unitig_0_quiver_consensus_2555692_2554706
   KEGG R01214; MetaNetX MNXR96230

3. L-Isoleucine:2-oxoglutarate aminotransferase (rxn01575_c0), EC 2.6.1.42
   2-Oxoglutarate + L-Isoleucine ⇌ L-Glutamate + 3MOP  (cytosol)
   Genes: gnl_DSMZ_unitig_0_quiver_consensus_2555692_2554706
   KEGG R02199; MetaNetX MNXR96228

4. (S)-3-methyl-2-oxopentanoate:NAD+ 2-oxidoreductase (CoA-methylbutanoylating) (rxn02269_c0), EC 1.2.1.25
   NAD + CoA + 3MOP → CO2 + NADH + 2-Methylbutyryl-CoA  (cytosol)
   Genes: gnl_DSMZ_unitig_0_quiver_consensus_2559706_2558714
   MetaNetX MNXR102174

5. 3-methyl-2-oxobutanoate:NAD+ oxidoreductase (CoA-mehtylpropanoylating) (rxn00899_c0), EC 1.2.1.25
   NAD + CoA + 3-Methyl-2-oxobutanoate → CO2 + NADH + Isobutyryl-CoA  (cytosol)
   Genes: gnl_DSMZ_unitig_0_quiver_consensus_2559706_2558714
   KEGG R01210; MetaNetX MNXR102173

6. 4-methyl-2-oxopentanoate:NAD+ oxidoreductase (CoA-mehtylpropanoylating) (rxn01207_c0), EC 1.2.1.25
   NAD + CoA + 4MOP → CO2 + NADH + Isovaleryl-CoA  (cytosol)
   Genes: gnl_DSMZ_unitig_0_quiver_consensus_2559706_2558714
   KEGG R01651; MetaNetX MNXR102172

7. 3-Methylbutanoyl-CoA:(acceptor) 2,3-oxidoreductase (rxn02866_c0), EC 1.3.8.4
   H+ + FAD + Isovaleryl-CoA → FADH2 + Dimethylacryloyl-CoA  (cytosol)
   Genes: gnl_DSMZ_unitig_0_quiver_consensus_2086457_2087578 or gnl_DSMZ_unitig_0_quiver_consensus_3615224_3616351 or gnl_DSMZ_unitig_0_quiver_consensus_3619375_3618242 or gnl_DSMZ_unitig_0_quiver_consensus_4565487_4566638 or gnl_DSMZ_unitig_0_quiver_consensus_4840136_4841269
   KEGG R04095; MetaNetX MNXR95318

8. 3-Methylcrotonoyl-CoA:carbon-dioxide ligase (ADP-forming) (rxn02889_c0), EC 6.4.1.4
   ATP + H2CO3 + Dimethylacryloyl-CoA → Phosphate + H+ + ADP + 3-Methylglutaconyl-CoA  (cytosol)
   Genes: (gnl_DSMZ_unitig_0_quiver_consensus_4566761_4568365 or gnl_DSMZ_unitig_0_quiver_consensus_4838445_4840058) and (gnl_DSMZ_unitig_0_quiver_consensus_4569204_4571144 or gnl_DSMZ_unitig_0_quiver_consensus_4842113_4844071 or gnl_DSMZ_unitig_0_quiver_consensus_5217960_5216608 or gnl_DSMZ_unitig_0_quiver_consensus_6971300_6969978 or gnl_DSMZ_unitig_0_quiver_consensus_762759_761401)
   KEGG R04138; MetaNetX MNXR101411

9. (S)-3-Hydroxy-3-methylglutaryl-CoA hydro-lyase (trans-3-methylglutaconyl-CoA-forming) (rxn01504_c0), EC 4.2.1.18
   HMG-CoA ⇌ H2O + 3-Methylglutaconyl-CoA  (cytosol)
   Genes: gnl_DSMZ_unitig_0_quiver_consensus_4568392_4569186
   KEGG R02085; MetaNetX MNXR107307

10. (S)-3-hydroxy-3-methylglutaryl-CoA acetoacetate-lyase (acetyl-CoA-forming) (rxn00991_c0), EC 4.1.3.4
   HMG-CoA → Acetyl-CoA + Acetoacetate  (cytosol)
   Genes: gnl_DSMZ_unitig_0_quiver_consensus_4562026_4562922
   KEGG R01360; MetaNetX MNXR106950

11. 3-hydroxy-3-(4-methylpent-3-en-1-yl)glutaryl-CoA acetate-lyase (7-methyl-3-oxooct-6-enoyl-CoA-forming) (rxn07879_c0), EC 4.1.3.4
   3-Hydroxy-3-(4-methylpent-3-en-1-yl)glutaryl-CoA ⇌ Acetate + 7-Methyl-3-oxo-6-octenoyl-CoA  (cytosol)
   Genes: gnl_DSMZ_unitig_0_quiver_consensus_4562026_4562922
   KEGG R08090; MetaNetX MNXR111669